Cardiolipin Biosynthesis CL(13:0/15:0/a-21:0/22:0) (SMP0226065)

Organism: Homo sapiens
Category: Metabolite Pathway / Metabolic

Description
Cardiolipin (CL) is an important component of the inner mitochondrial membrane where it constitutes about 20% of the total lipid composition. It is essential for the optimal function of numerous enzymes that are involved in mitochondrial energy metabolism (Wikipedia). Cardiolipin biosynthesis occurs mainly in the mitochondria, but there also exists an alternative synthesis route for CDP-diacylglycerol that takes place in the endoplasmic reticulum. This second route may supplement this pathway. All membrane-localized enzymes are coloured dark green in the image. First, dihydroxyacetone phosphate (or glycerone phosphate) from glycolysis is used by the cytosolic enzyme glycerol-3-phosphate dehydrogenase [NAD(+)] to synthesize sn-glycerol 3-phosphate. Second, the mitochondrial outer membrane enzyme glycerol-3-phosphate acyltransferase esterifies an acyl-group to the sn-1 position of sn-glycerol 3-phosphate to form 1-acyl-sn-glycerol 3-phosphate (lysophosphatidic acid or LPA). Third, the enzyme 1-acyl-sn-glycerol-3-phosphate acyltransferase converts LPA into phosphatidic acid (PA or 1,2-diacyl-sn-glycerol 3-phosphate) by esterifying an acyl-group to the sn-2 position of the glycerol backbone. PA is then transferred to the inner mitochondrial membrane to continue cardiolipin synthesis. Fourth, magnesium-dependent phosphatidate cytidylyltransferase catalyzes the conversion of PA into CDP-diacylglycerol. Fifth, CDP-diacylglycerol--glycerol-3-phosphate 3-phosphatidyltransferase synthesizes phosphatidylglycerophosphate (PGP). Sixth, phosphatidylglycerophosphatase and protein-tyrosine phosphatase dephosphorylates PGP to form phosphatidylglycerol (PG). Last, cardiolipin synthase catalyzes the synthesis of cardiolipin by transferring a phosphatidyl group from a second CDP-diacylglycerol to PG. It requires a divalent metal cation cofactor.

References
PMID 16678169, PMID 21173190, PMID 22409430, PMID 18238778, PMID 16460752, PMID 24549054, PMID 7772607, PMID 14702039, PMID 17974005